Lactobacillus brevis TMW 1.313 (Tjmoutinho/Lactobacillus), a genome-scale metabolic model of Levilactobacillus brevis: subsystems with one or two reactions
The model file names no subsystems; reactions are grouped by the subsystem or pathway that their identifiers have in BiGG, VMH, KEGG or MetaCyc, so a group may be only a fragment of its pathway.

- H2O + Isochorismate => Pyruvate + 2,3-Dihydroxy-2,3-dihydrobenzoate in the cytosol. Isochorismate pyruvate-hydrolase (EC 3.3.2.1), encoded by 1580__SBML_DOT4SBML_DOT__peg_._2025.
Subsystem: Biosynthesis of siderophore group nonribosomal peptides

- S-Ribosylhomocysteine => Homocysteine + 4-5-dihydroxy-2-3-pentanedione in the cytosol. S-ribosylhomocysteine lyase (EC 4.4.1.21), encoded by 1580__SBML_DOT4SBML_DOT__peg_._839.
Subsystem: S-adenosyl-L-methionine cycle I

- D-arabino-6-Phospho-hex-3-ulose <=> D-fructose-6-phosphate in the cytosol. D-arabino-hex-3-ulose-6-phosphate isomerase (EC 5.3.1.27), encoded by 1580__SBML_DOT4SBML_DOT__peg_._967 or 1580__SBML_DOT4SBML_DOT__peg_._630.
- ATP + D-fructose-6-phosphate <=> ADP + H+ + D-fructose-1,6-bisphosphate in the cytosol. ATP:D-fructose-6-phosphate 1-phosphotransferase (EC 2.7.1.11), encoded by 1580__SBML_DOT4SBML_DOT__peg_._1576 or 1580__SBML_DOT4SBML_DOT__peg_._2226.
Subsystem: Methane metabolism

- D-Arabinose5-phosphate <=> D-Ribulose5-phosphate in the cytosol. D-arabinose-5-phosphate aldose-ketose-isomerase (EC 5.3.1.13), encoded by 1580__SBML_DOT4SBML_DOT__peg_._559 or 1580__SBML_DOT4SBML_DOT__peg_._821.
Subsystem: superpathway of (Kdo)2-lipid A biosynthesis

- H2O + PPi => 2 Phosphate + H+ in the cytosol. diphosphate phosphohydrolase (EC 3.6.1.1), encoded by 1580__SBML_DOT4SBML_DOT__peg_._1889.
Subsystem: (aminomethyl)phosphonate degradation

- D-Mucic acid => H2O + 5-Dehydro-4-deoxy-D-glucarate in the cytosol. galactarate hydro-lyase (5-dehydro-4-deoxy-D-glucarate-forming) (EC 4.2.1.42), encoded by 1580__SBML_DOT4SBML_DOT__peg_._744.
- Phosphate + H+ + GDP-L-galactose <=> GDP + L-Galactose 1-phosphate in the cytosol. rxn07493 (EC 2.7.7.-, 2.7.7.69), encoded by 1580__SBML_DOT4SBML_DOT__peg_._1850.
Subsystem: Ascorbate and aldarate metabolism

- NAD + 2-Deoxy-D-gluconate <=> NADH + H+ + 3-Dehydro-2-deoxy-D-gluconate in the cytosol. 2-deoxy-D-gluconate 3-dehydrogenase (EC 1.1.1.125), encoded by 1580__SBML_DOT4SBML_DOT__peg_._536 or 1580__SBML_DOT4SBML_DOT__peg_._822.
Subsystem: 2-deoxy-D-glucose 6-phosphate degradation

- H2O + Inositol 1-phosphate => Phosphate + L-Inositol in the cytosol. 1D-myo-Inositol 1-phosphate phosphohydrolase (EC 3.1.3.25), encoded by 1580__SBML_DOT4SBML_DOT__peg_._1680 or 1580__SBML_DOT4SBML_DOT__peg_._1681.
- H2O + Inositol 4-phosphate => Phosphate + L-Inositol in the cytosol. 1D-myo-Inositol 4-phosphate phosphohydrolase (EC 3.1.3.25), encoded by 1580__SBML_DOT4SBML_DOT__peg_._1680 or 1580__SBML_DOT4SBML_DOT__peg_._1681.
Subsystem: Inositol phosphate metabolism

- H2O + NAD + beta-Alanopine <=> NADH + Pyruvate + H+ + beta-Alanine in the cytosol. N-(D-1-carboxyethyl)-beta-alanine:NAD+ oxidoreductase (beta-alanine-forming) (EC 1.5.1.26), encoded by 1580__SBML_DOT4SBML_DOT__peg_._1854.
Subsystem: pyruvate fermentation to opines

- NAD + CoA + Acetaldehyde <=> NADH + Acetyl-CoA + H+ in the cytosol. acetaldehyde:NAD+ oxidoreductase (CoA-acetylating) (EC 1.2.1.10), encoded by 1580__SBML_DOT4SBML_DOT__peg_._553.
Subsystem: Phenylalanine metabolism

- 2 Acetyl-CoA <=> CoA + Acetoacetyl-CoA in the cytosol. Acetyl-CoA:acetyl-CoA C-acetyltransferase (EC 2.3.1.9), encoded by (1580__SBML_DOT4SBML_DOT__peg_._223 or 1580__SBML_DOT4SBML_DOT__peg_._224) or (1580__SBML_DOT4SBML_DOT__peg_._223 or 1580__SBML_DOT4SBML_DOT__peg_._224).
- NAD + 1-Alcohol <=> NADH + H+ + RCHO in the cytosol. primary_alcohol:NAD+ oxidoreductase (EC 1.1.1.1, 1.1.1.71), encoded by 1580__SBML_DOT4SBML_DOT__peg_._2148 or 1580__SBML_DOT4SBML_DOT__peg_._286 or 1580__SBML_DOT4SBML_DOT__peg_._553 or 1580__SBML_DOT4SBML_DOT__peg_._722.
Subsystem: Fatty Acid Degradation

- H2O + 2 H+ + Citrulline <=> CO2 + NH3 + Ornithine in the cytosol. L-Citrulline N5-carbamoyldihydrolase (EC 3.5.1.20), encoded by 1580__SBML_DOT4SBML_DOT__peg_._2334 or 1580__SBML_DOT4SBML_DOT__peg_._2519.
Subsystem: L-proline biosynthesis II (from arginine)

- UDP-N-acetyl-D-mannosamine + Undecaprenyl diphospho N-acetyl-glucosamine <=> UDP + N-Acetyl-beta-D-mannosaminyl-1,4-N-acetyl-D- glucosaminyldiphosphoundecaprenol in the cytosol. UDP-N-acetyl-D-mannosamine:N-acetyl-beta-D-glucosaminyldiphosphoundecaprenol beta-1,4-N-acetylmannosaminyltransferase (EC 2.4.1.187), encoded by 1580__SBML_DOT4SBML_DOT__peg_._1081.
Subsystem: poly(ribitol phosphate) wall teichoic acid biosynthesis I (B. subtilis)

- 2 Sucrose <=> D-Glucose + 1F-beta-D-Fructosylsucrose in the cytosol. sucrose:sucrose 1'-beta-D-fructosyltransferase (EC 2.4.1.99), encoded by 1580__SBML_DOT4SBML_DOT__peg_._1082.
Subsystem: fructan biosynthesis

- Glycerol [cytosol] <=> Glycerol [extracellular]. glycerol transport in/out via diffusion reversible, encoded by 1580__SBML_DOT4SBML_DOT__peg_._2398 or 1580__SBML_DOT4SBML_DOT__peg_._458.
Subsystem: glycerol degradation I

- ATP + Dephospho-CoA <=> Adenine + 2'-(5''-triphosphoribosyl)-3'-dephospho-CoA in the cytosol. ATP:3'-dephospho-CoA 5-triphosphoribosyltransferase (EC 2.4.2.52, 2.7.8.25), encoded by 1580__SBML_DOT4SBML_DOT__peg_._1352 or 1580__SBML_DOT4SBML_DOT__peg_._1353.
Subsystem: citrate lyase activation

- L-Arginine + Glyceraldehyde3-phosphate <=> Phosphate + H+ + L-N2-(2-Carboxyethyl)arginine in the cytosol. rxn03762 (EC 2.5.1.66), encoded by 1580__SBML_DOT4SBML_DOT__peg_._1029 or 1580__SBML_DOT4SBML_DOT__peg_._1364.
Subsystem: Clavulanic acid biosynthesis

- H2O + Acetyl-CoA + Acetoacetyl-CoA => CoA + H+ + HMG-CoA in the cytosol. acetyl-CoA:acetoacetyl-CoA C-acetyltransferase (thioester-hydrolysing, carboxymethyl-forming) (EC 2.3.3.10, 4.1.3.5), encoded by 1580__SBML_DOT4SBML_DOT__peg_._1734.
Subsystem: Synthesis and degradation of ketone bodies

- NADP + Shikimate <=> NADPH + H+ + 3-Dehydroshikimate in the cytosol. Shikimate:NADP+ 3-oxidoreductase (EC 1.1.1.25, 1.1.1.282), encoded by 1580__SBML_DOT4SBML_DOT__peg_._2472.
Subsystem: Phenylalanine, tyrosine and tryptophan biosynthesis

- D-Glucose [extracellular] + H+ [extracellular] <=> D-Glucose [cytosol] + H+ [cytosol]. D-glucose transport in via proton symport, encoded by 1580__SBML_DOT4SBML_DOT__peg_._142.
Subsystem: 1,3-propanediol biosynthesis (engineered)

- 2 GSH + 15(S)-HPETE <=> H2O + Oxidized glutathione + 15(S)-HETE in the cytosol. Glutathione: 15-HPETE oxidoreductase (EC 1.11.1.9), encoded by 1580__SBML_DOT4SBML_DOT__peg_._2572.
- 2 GSH + 5(S)-HPETE <=> H2O + Oxidized glutathione + 5-HETE in the cytosol. Glutathione: 5-HPETE oxidoreductase (EC 1.11.1.9), encoded by 1580__SBML_DOT4SBML_DOT__peg_._2572.
Subsystem: Arachidonic acid metabolism

- CMP + 2 H+ + Plasmenylethanolamine <=> CDPethanolamine + 1-Alkenyl-2-acylglycerol in the cytosol. rxn07261 (EC 2.7.8.1), encoded by 1580__SBML_DOT4SBML_DOT__peg_._1622.
- CDPethanolamine + 1-Alkyl-2-acylglycerol <=> CMP + 2 H+ + 1-Alkyl-2-acylglycerophosphoethanolamine in the cytosol. CDPethanolamine:1-alkyl-2-acylglycerol ethanolaminephosphotransferase (EC 2.7.8.1), encoded by 1580__SBML_DOT4SBML_DOT__peg_._1622.
Subsystem: Ether lipid metabolism

- ATP + Lipoate <=> PPi + Lipoyl-AMP in the cytosol. ATP:lipoate adenylyltransferase (EC 2.7.7.63), encoded by 1580__SBML_DOT4SBML_DOT__peg_._2504 or 1580__SBML_DOT4SBML_DOT__peg_._626 or 1580__SBML_DOT4SBML_DOT__peg_._937.
Subsystem: Lipoic acid metabolism

- UDP-galactose + Undecaprenylphosphate <=> UMP + alpha-D-Galactosyl-diphosphoundecaprenol in the cytosol. UDP galactose:undecaprenyl-phosphate galactose phosphotransferase (EC 2.7.8.6), encoded by 1580__SBML_DOT4SBML_DOT__peg_._897.
Subsystem: succinoglycan biosynthesis

- H+ + Selenophosphate + L-Seryl-tRNA(Sec) <=> Phosphate + L-Selenocysteinyl-tRNA(Sec) in the cytosol. selenophosphate:L-seryl-tRNASec selenium transferase (EC 2.9.1.1), encoded by 1580__SBML_DOT4SBML_DOT__peg_._1227 or 1580__SBML_DOT4SBML_DOT__peg_._2499.
Subsystem: Selenocompound metabolism

- 2-Oxo-6-aminocaproate => H2O + H+ + delta1-Piperideine-2-carboxylate in the cytosol. 6-Amino-2-oxohexanoate cyclation, no gene assigned.
- H2O + NADP + Lysopine <=> NADPH + Pyruvate + L-Lysine + H+ in the cytosol. N2-(D-1-carboxylethyl)-L-lysine:NADP+ oxidoreductase (L-lysine-forming) (EC 1.5.1.16), encoded by 1580__SBML_DOT4SBML_DOT__peg_._1078.
Subsystem: Lysine degradation

- NAD + trans-3-Chloro-2-propene-1-ol <=> NADH + H+ + 3-Chloroallyl aldehyde in the cytosol. trans-3-Chloro-2-propene-1-ol:NAD+ oxidoreductase (EC 1.1.1.1), encoded by 1580__SBML_DOT4SBML_DOT__peg_._2148 or 1580__SBML_DOT4SBML_DOT__peg_._286 or 1580__SBML_DOT4SBML_DOT__peg_._553 or 1580__SBML_DOT4SBML_DOT__peg_._722.
- NAD + cis-3-Chloro-2-propene-1-ol <=> NADH + H+ + cis-3-Chloroallyl aldehyde in the cytosol. cis-3-Chloro-2-propene-1-ol:NAD+ oxidoreductase (EC 1.1.1.1), encoded by 1580__SBML_DOT4SBML_DOT__peg_._2148 or 1580__SBML_DOT4SBML_DOT__peg_._286 or 1580__SBML_DOT4SBML_DOT__peg_._553 or 1580__SBML_DOT4SBML_DOT__peg_._722.
Subsystem: Chloroalkane and chloroalkene degradation

- S-Adenosyl-L-methionine + Apigenin <=> S-Adenosyl-homocysteine + H+ + Acacetin in the cytosol. S-Adenosyl-L-methionine:5,7,4'-trihydroxyflavone 4'-O-methyltransferase (EC 2.1.1.75), encoded by 1580__SBML_DOT4SBML_DOT__peg_._1779 or 1580__SBML_DOT4SBML_DOT__peg_._2613.
Subsystem: Flavone and flavonol biosynthesis

- Isopentenyldiphosphate + Farnesyldiphosphate => PPi + H+ + trans,trans,cis-Geranylgeranyl diphosphate in the cytosol. Farnesyl diphosphate:Isopentenyl diphosphate farnesyl cistransferase (EC 2.5.1.-), encoded by 1580__SBML_DOT4SBML_DOT__peg_._1752.
Subsystem: rubber biosynthesis

- H2O + NADP + Nitrite <=> NADPH + H+ + Nitrate in the cytosol. nitrite:NADP+ oxidoreductase (EC 1.7.1.2, 1.7.1.3), encoded by 1580__SBML_DOT4SBML_DOT__peg_._681.
Subsystem: Nitrogen metabolism

- DMAPP + Leachianone G <=> PPi + H+ + Sophoraflavanone G in the cytosol. dimethylallyl-diphosphate:leachianone-G 2''-dimethylallyltransferase (EC 2.5.1.71), encoded by 1580__SBML_DOT4SBML_DOT__peg_._2117 or 1580__SBML_DOT4SBML_DOT__peg_._2118.
- DMAPP + Naringenin <=> PPi + H+ + Flavaprenin in the cytosol. dimethylallyl-diphosphate:naringenin 8-dimethylallyltransferase (EC 2.5.1.70), encoded by 1580__SBML_DOT4SBML_DOT__peg_._674.
Subsystem: sophoraflavanone G biosynthesis

- NAD + (2-Naphthyl)methanol <=> NADH + H+ + 2-Naphthaldehyde in the cytosol. (2-naphthyl)methanol:NAD+ oxidoreductase (EC 1.1.1.1), encoded by 1580__SBML_DOT4SBML_DOT__peg_._2148 or 1580__SBML_DOT4SBML_DOT__peg_._286 or 1580__SBML_DOT4SBML_DOT__peg_._553 or 1580__SBML_DOT4SBML_DOT__peg_._722.
- NAD + 1-Naphthalenemethanol <=> NADH + H+ + 1-Naphthaldehyde in the cytosol. 1-hydroxymethylnaphthalene:NAD+ oxidoreductase (EC 1.1.1.1), encoded by 1580__SBML_DOT4SBML_DOT__peg_._2148 or 1580__SBML_DOT4SBML_DOT__peg_._286 or 1580__SBML_DOT4SBML_DOT__peg_._553 or 1580__SBML_DOT4SBML_DOT__peg_._722.
Subsystem: Naphthalene degradation

- NAD + 6-Phospho-D-gluconate <=> NADH + CO2 + D-Ribulose5-phosphate in the cytosol. rxn11040 (EC 1.1.1.343, 1.1.1.44), encoded by 1580__SBML_DOT4SBML_DOT__peg_._511 or 1580__SBML_DOT4SBML_DOT__peg_._585.
Subsystem: heterolactic fermentation

- ADP [cytosol] + Phosphate [cytosol] + 4 H+ [extracellular] <=> H2O [cytosol] + ATP [cytosol] + 3 H+ [cytosol]. F(1)-ATPase (EC 3.6.3.14, 7.1.2.2), encoded by 1580__SBML_DOT4SBML_DOT__peg_._1358 and 1580__SBML_DOT4SBML_DOT__peg_._1359 and 1580__SBML_DOT4SBML_DOT__peg_._1360 and 1580__SBML_DOT4SBML_DOT__peg_._1361 and 1580__SBML_DOT4SBML_DOT__peg_._1362.
Subsystem: ATP biosynthesis

- Phosphate + D-fructose-6-phosphate => H2O + Acetylphosphate + D-Erythrose4-phosphate in the cytosol. D-fructose-6-phosphate D-erythrose-4-phosphate-lyase (adding phosphate; acetyl-phosphate-forming) (EC 4.1.2.22), encoded by 1580__SBML_DOT4SBML_DOT__peg_._1014.
- D-fructose-6-phosphate + Glyceraldehyde3-phosphate <=> D-Xylulose5-phosphate + D-Erythrose4-phosphate in the cytosol. D-Fructose 6-phosphate:D-glyceraldehyde-3-phosphate glycolaldehyde transferase (EC 2.2.1.1), encoded by 1580__SBML_DOT4SBML_DOT__peg_._1573 or 1580__SBML_DOT4SBML_DOT__peg_._1660.
Subsystem: Carbon fixation in photosynthetic organisms

- L-Alanine <=> D-Alanine in the cytosol. alanine racemase (EC 5.1.1.1), encoded by 1580__SBML_DOT4SBML_DOT__peg_._1055 or (1580__SBML_DOT4SBML_DOT__peg_._1566 or 1580__SBML_DOT4SBML_DOT__peg_._1567).
- ATP + 2 D-Alanine => ADP + Phosphate + H+ + Ala-Ala in the cytosol. D-AlanineD-Alanine ligase (ADP-forming) (EC 6.3.2.4), no gene assigned.
Subsystem: D-Alanine metabolism

- L-Malate <=> H2O + Fumarate in the cytosol. (S)-malate hydro-lyase (fumarate-forming) (EC 4.2.1.2), encoded by 1580__SBML_DOT4SBML_DOT__peg_._1283.
Subsystem: Citrate cycle (TCA cycle)

- CTP + KDO => PPi + H+ + CMP-KDO in the cytosol. CTP:3-deoxy-D-manno-octulosonate cytidylyltransferase (EC 2.7.7.38), encoded by 1580__SBML_DOT4SBML_DOT__peg_._1753.
Subsystem: Lipopolysaccharide biosynthesis

- D-Lactate + Ubiquinone-8 => Pyruvate + Ubiquinol-8 in the cytosol. D-lactate dehydrogenase (EC 1.1.-.-, 1.1.2.4, 1.1.5.-), encoded by 1580__SBML_DOT4SBML_DOT__peg_._1746 or 1580__SBML_DOT4SBML_DOT__peg_._647.
Subsystem: superpathway of methylglyoxal degradation

- NADH + H+ + Ubiquinone-8 => NAD + Ubiquinol-8 in the cytosol. dihydronicotinamide adenine dinucleotide-coenzyme Q reductase (EC 1.6.5.2, 1.6.5.3, 1.6.5.9), encoded by 1580__SBML_DOT4SBML_DOT__peg_._812.
Subsystem: aerobic respiration I (cytochrome c)

- H2O + 2'-Hydroxybiphenyl-2-sulfinate <=> Sulfite + 2-Biphenylol in the cytosol. 2'-hydroxybiphenyl-2-sulfinate sulfohydrolase (EC 3.13.1.3), encoded by 1580__SBML_DOT4SBML_DOT__peg_._161.
Subsystem: dibenzothiophene desulfurization

- H2O + 3-Ketolactose <=> beta-D-Glucose + 3-Keto-beta-D-galactose in the cytosol. 3-Ketolactose galactohydrolase (EC 3.2.1.23), encoded by 1580__SBML_DOT4SBML_DOT__peg_._700.
Subsystem: lactose degradation II

- Violaxanthin <=> Neoxanthin in the cytosol. violaxanthin-neoxanthin isomerase (epoxide-opening) (EC 5.3.99.9), encoded by 1580__SBML_DOT4SBML_DOT__peg_._1110 or 1580__SBML_DOT4SBML_DOT__peg_._2608.
- 9'-cis-Neoxanthin <=> 9-cis-Violaxanthin in the cytosol. violaxanthin-neoxanthin isomerase (epoxide-opening) (EC 5.3.99.9), encoded by 1580__SBML_DOT4SBML_DOT__peg_._1110 or 1580__SBML_DOT4SBML_DOT__peg_._2608.
Subsystem: Carotenoid biosynthesis

- (Z)-Phenylacetaldehyde oxime <=> H2O + Benzyl cyanide in the cytosol. (Z)-phenylacetaldehyde-oxime hydro-lyase (EC 4.99.1.7), encoded by 1580__SBML_DOT4SBML_DOT__peg_._1055.
Subsystem: Cyanoamino acid metabolism

- Isopentenyldiphosphate + Geranylgeranyl diphosphate => PPi + H+ + pendp in the cytosol. geranylgeranyl-diphosphate:isopentenyl-diphosphate transtransferase (EC 2.5.1.81), encoded by 1580__SBML_DOT4SBML_DOT__peg_._675.
Subsystem: ophiobolin F biosynthesis

- NADH + H+ + Chloral hydrate <=> H2O + NAD + Trichloroethanol in the cytosol. Trichloroethanol:NAD+ oxidoreductase (EC 1.1.1.1), encoded by 1580__SBML_DOT4SBML_DOT__peg_._2148 or 1580__SBML_DOT4SBML_DOT__peg_._286 or 1580__SBML_DOT4SBML_DOT__peg_._553 or 1580__SBML_DOT4SBML_DOT__peg_._722.
Subsystem: Metabolism of xenobiotics by cytochrome P450

- H+ + 4-Carboxymuconolactone => CO2 + 3-oxoadipate-enol-lactone in the cytosol. 4-Carboxymuconolactone carboxy-lyase (EC 4.1.1.44), encoded by 1580__SBML_DOT4SBML_DOT__peg_._2528 or 1580__SBML_DOT4SBML_DOT__peg_._2530.
- 2-Hydroxymuconate => 4-Oxalocrotonate in the cytosol. 4-oxalocrotonate tautomerase (EC 5.3.2.-, 5.3.2.6), encoded by 1580__SBML_DOT4SBML_DOT__peg_._1983.
Subsystem: Benzoate degradation

- H2O + H+ + 5'-Deoxy-5-fluorocytidine <=> NH3 + Doxifluridine in the cytosol. 5'-deoxy-5-fluorocytidine aminohydrolase (EC 3.5.4.5), encoded by 1580__SBML_DOT4SBML_DOT__peg_._2096.
Subsystem: Drug metabolism - other enzymes

- CO2 + 2-Oxobutyrate <=> H+ + Methyloxaloacetate in the cytosol. methyloxaloacetate carboxy-lyase (2-oxobutanoate-forming) (EC 4.1.1.3), encoded by 1580__SBML_DOT4SBML_DOT__peg_._1968 or 1580__SBML_DOT4SBML_DOT__peg_._1969 or 1580__SBML_DOT4SBML_DOT__peg_._1970.
Subsystem: C5-Branched dibasic acid metabolism

- O2 + 2 p-hydroxyphenylpyruvate <=> 2 CO2 + 2 4-Hydroxyphenylacetate in the cytosol. 4-Hydroxyphenylpyruvate:oxygen oxidoreductase (decarboxylating) (EC 1.2.3.13), encoded by 1580__SBML_DOT4SBML_DOT__peg_._54 or 1580__SBML_DOT4SBML_DOT__peg_._55.
- NAD + 3,4-Dihydroxyphenylethyleneglycol <=> NADH + H+ + 3,4-Dihydroxymandelaldehyde in the cytosol. 3,4-Dihydroxyphenylethyleneglycol:NAD+ oxidoreductase (EC 1.1.1.1), encoded by 1580__SBML_DOT4SBML_DOT__peg_._2148 or 1580__SBML_DOT4SBML_DOT__peg_._286 or 1580__SBML_DOT4SBML_DOT__peg_._553 or 1580__SBML_DOT4SBML_DOT__peg_._722.
Subsystem: Tyrosine metabolism

- ATP + Sedoheptulose7-phosphate <=> ADP + H+ + Sedoheptulose 1,7-bisphosphate in the cytosol. ATP:Sedoheptulose 7-phosphate 1-phosphotransferase (EC 2.7.1.11), encoded by 1580__SBML_DOT4SBML_DOT__peg_._1576 or 1580__SBML_DOT4SBML_DOT__peg_._2226.
Subsystem: sedoheptulose bisphosphate bypass

- H2O + GM1 <=> Galactose + GM2 in the cytosol. D-Galactosyl-N-acetyl-D-galactosaminyl-(N-acetylneuraminyl)-D- galactosyl-D-glucosylceramide galactohydrolase (EC 3.2.1.23), encoded by 1580__SBML_DOT4SBML_DOT__peg_._700.
Subsystem: Glycosphingolipid biosynthesis - ganglio series

- NADP + D-glucose-6-phosphate <=> NADPH + H+ + 6-phospho-D-glucono-1-5-lactone in the cytosol. D-glucose-6-phosphate:NADP+ 1-oxidoreductase (EC 1.1.1.363, 1.1.1.49), encoded by 1580__SBML_DOT4SBML_DOT__peg_._517.
Subsystem: pentose phosphate pathway (oxidative branch) I

- ATP + L-Glutamate + Dihydropteroate => ADP + Phosphate + H+ + Dihydrofolate in the cytosol. 7,8-dihydropteroate:L-glutamate ligase (ADP-forming) (EC 6.3.2.12, 6.3.2.17), encoded by 1580__SBML_DOT4SBML_DOT__peg_._1393 and 1580__SBML_DOT4SBML_DOT__peg_._1393.
- ATP + L-Glutamate + Tetrahydrofolate => ADP + Phosphate + H+ + THF-L-glutamate in the cytosol. Tetrahydrofolate:L-glutamate gamma-ligase (ADP-forming) (EC 6.3.2.17), encoded by 1580__SBML_DOT4SBML_DOT__peg_._1393 and 1580__SBML_DOT4SBML_DOT__peg_._1393.
Subsystem: Folate biosynthesis

- NAD + CoA + Propanal <=> NADH + H+ + Propionyl-CoA in the cytosol. propanal:NAD+ oxidoreductase (CoA-acylating) (EC 1.2.1.-, 1.2.1.87), encoded by 1580__SBML_DOT4SBML_DOT__peg_._325.
Subsystem: Xylene degradation

- D-Arabinonate <=> H2O + 2-Dehydro-3-deoxy-D-xylonate in the cytosol. D-Arabinonate hydro-lyase (EC 4.2.1.5), encoded by 1580__SBML_DOT4SBML_DOT__peg_._765.
Subsystem: superpathway of pentose and pentitol degradation

- Lanosterol => Squalene 2,3-oxide in the cytosol. (S)-2,3-Epoxysqualene mutase (cyclizing, lanosterol-forming) (EC 5.4.99.7), no gene assigned.
- H2O + NADP + Squalene 2,3-oxide => NADPH + O2 + H+ + Supraene in the cytosol. squalene,NADPH:oxygen oxidoreductase (2,3-epoxidizing) (EC 1.14.13.132, 1.14.99.7), no gene assigned.
Subsystem: Steroid biosynthesis

- UDP-N-acetylglucosamine + Undecaprenylphosphate => UMP + Undecaprenyl diphospho N-acetyl-glucosamine in the cytosol. UDP-N-acetyl-D-glucosamine:undecaprenyl-phosphate N-acetyl-D-glucosamine phosphotransferase (EC 2.7.8.33), no gene assigned.
Subsystem: enterobacterial common antigen biosynthesis

- NADP + 2 PPi + H+ + Supraene => NADPH + 2 Farnesyldiphosphate in the cytosol. Squalene synthase (EC 2.5.1.21), no gene assigned.
Subsystem: superpathway of ergosterol biosynthesis I

- NAD + CoA + 4MOP => NADH + CO2 + Isovaleryl-CoA in the cytosol. 4-methyl-2-oxopentanoate:NAD+ oxidoreductase (CoA-mehtylpropanoylating) (EC 1.2.1.25), no gene assigned.
Subsystem: L-leucine degradation I

- H2O + NAD + L-Isoleucine => NADH + NH3 + H+ + 3MOP in the cytosol. L-Isoleucine:NAD+ oxidoreductase(deaminating) (EC 1.4.1.9), no gene assigned.
Subsystem: Valine, leucine and isoleucine biosynthesis

- 1-4-Dihydroxy-2-naphthoate + Farnesylfarnesylgeraniol => CO2 + PPi + 2-Demethylmenaquinol 8 in the cytosol. 1,4-dihydroxy-2-naphthoate octaprenyltransferase (EC 2.5.1.74), no gene assigned.
- S-Adenosyl-L-methionine + 2-Demethylmenaquinol 8 => S-Adenosyl-homocysteine + H+ + Menaquinol 8 in the cytosol. S-adenosylmethione:2-demthylmenaquinole methyltransferase (menaquinone 8) (EC 2.1.1.163), no gene assigned.
Subsystem: superpathway of chorismate metabolism

- NAD + CoA + 3MOP => NADH + CO2 + 2-Methylbutyryl-CoA in the cytosol. (S)-3-methyl-2-oxopentanoate:NAD+ 2-oxidoreductase (CoA-methylbutanoylating) (EC 1.2.1.-, 1.2.1.25), no gene assigned.
Subsystem: L-isoleucine degradation I

- S-Adenosyl-homocysteine + H+ + Dimethylglycine => S-Adenosyl-L-methionine + Sarcosine in the cytosol. S-adenosyl-L-methionine:sarcosine N-methyltransferase (EC 2.1.1.-, 2.1.1.156, 2.1.1.157), no gene assigned.
Subsystem: glycine betaine biosynthesis IV (from glycine)